A KEGG organism pathway
Organism: Fructilactobacillus sanfranciscensis (Prokaryotes > Bacteria > Bacilli > Fructilactobacillus)
Projected from a reference pathway through KEGG orthologs, so not all of it need apply to this organism.

Reactions
L-Aspartate => 4-Phospho-L-aspartate. ATP + L-Aspartate <=> ADP + 4-Phospho-L-aspartate (R00480, EC 2.7.2.4). Catalysed by aspartate kinase: yclM (LSA_00430).
4-Phospho-L-aspartate => L-Aspartate 4-semialdehyde. L-Aspartate 4-semialdehyde + Orthophosphate + NADP+ <=> 4-Phospho-L-aspartate + NADPH + H+ (R02291, EC 1.2.1.11). Catalysed by aspartate-semialdehyde dehydrogenase: asd (LSA_00490).
2-Oxoadipate <=> L-2-Aminoadipate. L-2-Aminoadipate + 2-Oxoglutarate <=> 2-Oxoadipate + L-Glutamate (R01939, EC 2.6.1.39). Catalysed by 2-aminoadipate transaminase: LSA_02330.
L-Alanine <=> Pyruvate. L-Alanine + Glyoxylate <=> Pyruvate + Glycine (R00369, EC 2.6.1.-). Catalysed by 2-aminoadipate transaminase: LSA_02330.

The pathway described above: 2-Oxocarboxylic acid metabolism - Fructilactobacillus sanfranciscensis
KEGG pathway lsn01210
Class: Pathway map
